One subsystem of Lactobacillus rossiae DSM 15814 (Tjmoutinho/Lactobacillus), a genome-scale metabolic model of Furfurilactobacillus rossiae DSM 15814: 10 reactions and 15 genes.
The model file names no subsystems; reactions are grouped by the subsystem or pathway that their identifiers have in BiGG, VMH, KEGG or MetaCyc, so a group may be only a fragment of its pathway.

reaction | equation | compartment | EC | gene rule | PMID
(R)-Lactate:ferricytochrome-c 2-oxidoreductase | 2 Cytochrome c3+ + D-Lactate <=> Pyruvate + 2 H+ + 2 Cytochrome c2+ | cytosol | 1.1.2.4 | 1114972_._5_._peg_._404 or 1114972_._5_._peg_._481 or 1114972_._5_._peg_._571 or 1114972_._5_._peg_._769 | -
Pyruvate:oxygen 2-oxidoreductase (phosphorylating) | O2 + Phosphate + Pyruvate + H+ => CO2 + H2O2 + Acetylphosphate | cytosol | 1.2.3.3 | 1114972_._5_._peg_._1508 or 1114972_._5_._peg_._2720 | -
diphosphate:acetate phosphotransferase | PPi + Acetate <=> Phosphate + Acetylphosphate | cytosol | 2.7.2.12 | 1114972_._5_._peg_._1330 or 1114972_._5_._peg_._514 | -
(R)-Lactate:NAD+ oxidoreductase | NAD + D-Lactate <=> NADH + Pyruvate + H+ | cytosol | 1.1.1.28 | (1114972_._5_._peg_._404 or 1114972_._5_._peg_._481 or 1114972_._5_._peg_._571 or 1114972_._5_._peg_._769) or (1114972_._5_._peg_._404 or 1114972_._5_._peg_._481 or 1114972_._5_._peg_._571 or 1114972_._5_._peg_._769) | -
(S)-Lactate:ferricytochrome-c 2-oxidoreductase | 2 Cytochrome c3+ + L-Lactate <=> Pyruvate + 2 H+ + 2 Cytochrome c2+ | cytosol | 1.1.2.3 | 1114972_._5_._peg_._1361 or 1114972_._5_._peg_._2540 | -
oxaloacetate carboxy-lyase (pyruvate-forming) | Oxaloacetate + H+ => CO2 + Pyruvate | cytosol | 1.1.1.38, 1.1.1.40, 4.1.1.112 | 1114972_._5_._peg_._229 | -
(S)-lactaldehyde:NAD+ oxidoreductase | H2O + NAD + L-Lactaldehyde <=> NADH + 2 H+ + L-Lactate | cytosol | 1.2.1.-, 1.2.1.21, 1.2.1.22 | 1114972_._5_._peg_._1633 | -
(S)-lactate acetaldehyde-lyase (formate-forming) | L-Lactate <=> Formate + Acetaldehyde | cytosol | 4.1.2.36 | 1114972_._5_._peg_._1223 | -
(S)-malate:NAD+ oxidoreductase (decarboxylating) | NAD + L-Malate => NADH + CO2 + Pyruvate | cytosol | 1.1.1.38, 1.1.1.39 | 1114972_._5_._peg_._1756 | -
(S)-Malate:NADP+ oxidoreductase(oxaloacetate-decarboxylating) | NADP + L-Malate => NADPH + CO2 + Pyruvate | cytosol | 1.1.1.40 | 1114972_._5_._peg_._474 | -

Subsystem: Pyruvate metabolism